One subsystem of SRR9275259.asm1 (Gibbons-Lab/2021_microbiome_course_data), a genome-scale metabolic model of an organism or community that the file does not name: 13 reactions and 13 genes.
The model file names no subsystems; reactions are grouped by the subsystem or pathway that their identifiers have in BiGG, VMH, KEGG or MetaCyc, so a group may be only a fragment of its pathway.

reaction | equation | compartment | EC | gene rule | PMID
Adenylate kinase (Inorganic triphosphate) | AMP + Inorganic triphosphate ⇌ ADP + Diphosphate | cytosol | 2.7.4.3 | k141_183_102 | -
Adenylate kinase (Inorganic triphosphate) | AMP + Inorganic triphosphate ⇌ ADP + Diphosphate | cytosol | - | k141_183_102 | -
NCAIR synthetase and NCAIR mutase | 5-amino-1-(5-phospho-D-ribosyl)imidazole + ATP + Bicarbonate → 5-amino-1-(5-phospho-D-ribosyl)imidazole-4-carboxylate + ADP + H+ + Phosphate | cytosol | - | k141_97_84 and k141_97_85 | -
Aspartate carbamoyltransferase | L-Aspartate + Carbamoyl phosphate → N-Carbamoyl-L-aspartate + H+ + Phosphate | cytosol | - | k141_864_8 | -
ATP pyridoxal 5'-phosphotransferase | ATP + Pyridoxamine → ADP + Pyridoxamine 5'-phosphate + H+ | cytosol | - | k141_1464_94 | -
CTP synthase  NH3 | ATP + Ammonium + UTP → ADP + CTP + 2 H+ + Phosphate | cytosol | 6.3.4.2 | k141_860_55 | -
Deoxyadenosine kinase | ATP + Deoxyadenosine → ADP + DAMP + H+ | cytosol | - | - | -
Dihydoorotic acid dehydrogenase NAD | (S)-Dihydroorotate + Nicotinamide adenine dinucleotide → H+ + Nicotinamide adenine dinucleotide - reduced + Orotate | cytosol | - | k141_864_12 and k141_864_13 | -
Glutamyl-tRNA synthetase | ATP + L-Glutamate + TRNA (Glu) → AMP + L-Glutamyl-tRNA(Glu) + Diphosphate | cytosol | - | k141_598_20 | -
5-Methylcytosine aminohydrolase | 5-Methylcytosine + H2O + H+ → Ammonium + Thymine | cytosol | 3.5.4.1 | k141_277_92 | -
NAD kinase dTTP | DTTP + Nicotinamide adenine dinucleotide ⇌ DTDP + Nicotinamide adenine dinucleotide phosphate + H+ | cytosol | - | k141_1643_8 | -
5'-nucleotidase (dUMP) | DUMP + H2O → Deoxyuridine + Phosphate | cytosol | - | k141_183_135 | -
ITP cytidine 5'-phosphotransferase | Cytidine + ITP → CMP + IDP + H+ | cytosol | - | k141_1612_18 | -

Subsystem: Nucleotide Metabolism